EColiCore2 (ECC2) (klamt-lab/CommModelPy): Glycolysis / Gluconeogenesis
Organism: an organism or community that the file does not name
14 reactions.
The model file names no subsystems; reactions are grouped by the subsystem or pathway that their identifiers have in BiGG, VMH, KEGG or MetaCyc, so a group may be only a fragment of its pathway.

reaction | equation | compartment | EC | gene rule | PMID
Enolase | D-Glycerate2-phosphate ⇌ H2O + Phosphoenolpyruvate | cytosol | 4.2.1.11 | - | -
Pyruvate kinase | ADP + H+ + Phosphoenolpyruvate → ATP + Pyruvate | cytosol | 2.7.1.40 | - | -
Pyruvate dehydrogenase | CoenzymeA + Nicotinamideadeninedinucleotide + Pyruvate → Acetyl-CoA + CO2 + Nicotinamideadeninedinucleotide-reduced | cytosol | 1.2.1, 1.2.1.51, 1.2.4.1 | - | -
Glyceraldehyde-3-phosphate dehydrogenase | Glyceraldehyde3-phosphate + Nicotinamideadeninedinucleotide + Phosphate ⇌ 3-Phospho-D-glyceroylphosphate + H+ + Nicotinamideadeninedinucleotide-reduced | cytosol | 1.2.1.12, 1.2.1.59 | - | -
Phosphoglycerate kinase | 3-Phospho-D-glycerate + ATP ⇌ 3-Phospho-D-glyceroylphosphate + ADP | cytosol | 2.7.2.3 | - | -
Phosphoenolpyruvate synthase | ATP + H2O + Pyruvate → AMP + 2 H+ + Phosphoenolpyruvate + Phosphate | cytosol | 2.7.9.2 | - | -
Hexokinase (D-glucose:ATP) | ATP + D-Glucose → ADP + D-Glucose6-phosphate + H+ | cytosol | 2.7.1.1, 2.7.1.2 | - | -
Glucose-6-phosphate isomerase | D-Glucose6-phosphate ⇌ D-Fructose6-phosphate | cytosol | 5.3.1.9 | - | -
Fructose 6-phosphate aldolase | D-Fructose6-phosphate ⇌ Dihydroxyacetone + Glyceraldehyde3-phosphate | cytosol | 4.1.2 | - | -
Fructose-bisphosphate aldolase | D-Fructose1,6-bisphosphate ⇌ Dihydroxyacetonephosphate + Glyceraldehyde3-phosphate | cytosol | 4.1.2.13 | - | -
Triose-phosphate isomerase | Dihydroxyacetonephosphate ⇌ Glyceraldehyde3-phosphate | cytosol | 5.3.1.1 | - | -
Phosphofructokinase | ATP + D-Fructose6-phosphate → ADP + D-Fructose1,6-bisphosphate + H+ | cytosol | 2.7.1.11 | - | -
Fructose-bisphosphatase | D-Fructose1,6-bisphosphate + H2O → D-Fructose6-phosphate + Phosphate | cytosol | 3.1.3.11 | - | -
Phosphoglycerate mutase | D-Glycerate2-phosphate ⇌ 3-Phospho-D-glycerate | cytosol | 5.4.2.1, 5.4.2.11, 5.4.2.12 | - | -